# Phenylalanine, tyrosine and tryptophan biosynthesis - Dehalobacter sp. DCA
KEGG pathway ded00400
Organism: Dehalobacter sp. DCA (Prokaryotes > Bacteria > Clostridia > Dehalobacter)
Genes are placed on KEGG's reference pathway by orthology. The organism may not use every step.
Class: Metabolism > Amino acid metabolism

[Tryptophan biosynthesis, chorismate => tryptophan (module M00023, complete in this genome)]
Step 1: Chorismate => Anthranilate. Chorismate + Ammonia <=> Anthranilate + Pyruvate + H2O (R00985, EC 4.1.3.27). Catalysed by anthranilate synthase: DHBDCA_p523. Alternatively: Chorismate + L-Glutamine <=> Anthranilate + Pyruvate + L-Glutamate (R00986, EC 4.1.3.27). Catalysed by anthranilate synthase: DHBDCA_p523.
Step 2: Anthranilate <=> N-(5-Phospho-D-ribosyl)anthranilate. N-(5-Phospho-D-ribosyl)anthranilate + Diphosphate <=> Anthranilate + 5-Phospho-alpha-D-ribose 1-diphosphate (R01073, EC 2.4.2.18). Catalysed by anthranilate phosphoribosyltransferase: DHBDCA_p1117, DHBDCA_p527.
Step 3: N-(5-Phospho-D-ribosyl)anthranilate <=> 1-(2-Carboxyphenylamino)-1-deoxy-D-ribulose 5-phosphate (R03509, EC 5.3.1.24). Catalysed by phosphoribosylanthranilate isomerase: DHBDCA_p529.
Step 4: 1-(2-Carboxyphenylamino)-1-deoxy-D-ribulose 5-phosphate <=> Indoleglycerol phosphate. 1-(2-Carboxyphenylamino)-1-deoxy-D-ribulose 5-phosphate <=> Indoleglycerol phosphate + CO2 + H2O (R03508, EC 4.1.1.48). Catalysed by indole-3-glycerol phosphate synthase: DHBDCA_p528.
Step 5: Indoleglycerol phosphate <=> L-Tryptophan. L-Serine + Indoleglycerol phosphate <=> L-Tryptophan + D-Glyceraldehyde 3-phosphate + H2O (R02722, EC 4.2.1.20). Catalysed by tryptophan synthase alpha chain: DHBDCA_p526; tryptophan synthase beta chain: DHBDCA_p525; tryptophan synthase beta chain: DHBDCA_p717.

[Shikimate pathway, phosphoenolpyruvate + erythrose-4P => chorismate (module M00022, partly present)]
Step 1: Phosphoenolpyruvate + D-Erythrose 4-phosphate => 2-Dehydro-3-deoxy-D-arabino-heptonate 7-phosphate. Phosphoenolpyruvate + D-Erythrose 4-phosphate + H2O <=> 2-Dehydro-3-deoxy-D-arabino-heptonate 7-phosphate + Orthophosphate (R01826, EC 2.5.1.54). Catalysed by 3-deoxy-7-phosphoheptulonate synthase: DHBDCA_p1020; 3-deoxy-7-phosphoheptulonate synthase: DHBDCA_p2212.
Step 2: 2-Dehydro-3-deoxy-D-arabino-heptonate 7-phosphate => 3-Dehydroquinate. 2-Dehydro-3-deoxy-D-arabino-heptonate 7-phosphate <=> 3-Dehydroquinate + Orthophosphate (R03083, EC 4.2.3.4). Catalysed by 3-dehydroquinate synthase: DHBDCA_p420.
Step 3: 3-Dehydroquinate <=> 3-Dehydroshikimate. 3-Dehydroquinate <=> 3-Dehydroshikimate + H2O (R03084, EC 4.2.1.10). Catalysed by 3-dehydroquinate dehydratase II: DHBDCA_p436.
Step 4: 3-Dehydroshikimate <=> Shikimate. Reaction R02413. No gene is listed for this step.
Step 5: Shikimate => Shikimate 3-phosphate. ATP + Shikimate <=> ADP + Shikimate 3-phosphate (R02412, EC 2.7.1.71). Catalysed by shikimate kinase: DHBDCA_p419.
Step 6: Shikimate 3-phosphate <=> 5-O-(1-Carboxyvinyl)-3-phosphoshikimate. Phosphoenolpyruvate + Shikimate 3-phosphate <=> Orthophosphate + 5-O-(1-Carboxyvinyl)-3-phosphoshikimate (R03460, EC 2.5.1.19). Catalysed by 3-phosphoshikimate 1-carboxyvinyltransferase: DHBDCA_p2210.
Step 7: 5-O-(1-Carboxyvinyl)-3-phosphoshikimate => Chorismate. 5-O-(1-Carboxyvinyl)-3-phosphoshikimate <=> Chorismate + Orthophosphate (R01714, EC 4.2.3.5). Catalysed by chorismate synthase: DHBDCA_p2209.

[Phenylalanine biosynthesis, chorismate => phenylpyruvate => phenylalanine (module M00024, partly present)]
Step 1: Chorismate <=> Prephenate (R01715, EC 5.4.99.5). Catalysed by chorismate mutase: DHBDCA_p983; chorismate mutase / prephenate dehydratase: DHBDCA_p2208.
Step 2: Prephenate => Phenylpyruvate. Prephenate <=> Phenylpyruvate + H2O + CO2 (R01373, EC 4.2.1.51). Catalysed by chorismate mutase / prephenate dehydratase: DHBDCA_p2208.
Step 3: Phenylpyruvate <=> L-Phenylalanine. L-Phenylalanine + 2-Oxoglutarate <=> Phenylpyruvate + L-Glutamate (R00694, EC 2.6.1.1, 2.6.1.9). Catalysed by aspartate aminotransferase: DHBDCA_p1842; histidinol-phosphate aminotransferase: DHBDCA_p1421; aspartate aminotransferase: DHBDCA_p2754.

[Tyrosine biosynthesis, chorismate => HPP => tyrosine (module M00025, partly present)]
Step 1: Chorismate <=> Prephenate. Reaction R01715 (DHBDCA_p983, DHBDCA_p2208), as in step 1 of module M00024.
Step 2: Prephenate <=> 3-(4-Hydroxyphenyl)pyruvate. Prephenate + NAD+ <=> 3-(4-Hydroxyphenyl)pyruvate + CO2 + NADH + H+ (R01728, EC 1.3.1.12). Catalysed by prephenate dehydrogenase: DHBDCA_p2211.
Step 3: 3-(4-Hydroxyphenyl)pyruvate <=> L-Tyrosine. L-Tyrosine + 2-Oxoglutarate <=> 3-(4-Hydroxyphenyl)pyruvate + L-Glutamate (R00734, EC 2.6.1.1, 2.6.1.9). Catalysed by aspartate aminotransferase: DHBDCA_p1842; histidinol-phosphate aminotransferase: DHBDCA_p1421; aspartate aminotransferase: DHBDCA_p2754.

[Further reactions]
L-Arogenate => L-Phenylalanine. L-Arogenate <=> L-Phenylalanine + H2O + CO2 (R00691, EC 4.2.1.51). Catalysed by chorismate mutase / prephenate dehydratase: DHBDCA_p2208.
Indoleglycerol phosphate <=> Indole. Indoleglycerol phosphate <=> Indole + D-Glyceraldehyde 3-phosphate (R02340, EC 4.2.1.20). Catalysed by tryptophan synthase alpha chain: DHBDCA_p526; tryptophan synthase beta chain: DHBDCA_p525; tryptophan synthase beta chain: DHBDCA_p717.
Indole => L-Tryptophan. L-Serine + Indole <=> L-Tryptophan + H2O (R00674, EC 4.2.1.20). Catalysed by tryptophan synthase alpha chain: DHBDCA_p526; tryptophan synthase beta chain: DHBDCA_p525; tryptophan synthase beta chain: DHBDCA_p717.

[Modules complete in this genome]
Tryptophan biosynthesis, chorismate => tryptophan (M00023)
